Pyruvate metabolism in Burkholderia pseudomallei MSHR346
Subsystem of Path2Models BMID000000140748, a genome-scale metabolic model of Burkholderia pseudomallei MSHR346. It holds 37 reactions and 54 genes.
The model assigns no subsystems; reactions are grouped by the KEGG pathway of their KEGG reaction, so a group may be only a fragment of its pathway. Arrows are two-way because the pipeline did not curate directions.

1. (S)-malate hydro-lyase (fumarate-forming) (MNXR2338_i), EC 4.2.1.2
   H2O + fumarate(2-) ⇌ (S)-malate  (intracellular)
   Genes: GBP346_A3007 or MetaCyc_GHVQ_3000_MONOMER

2. (S)-Malate:NADP+ oxidoreductase(oxaloacetate-decarboxylating) (MNXR3471_i), EC 1.1.1.38, 1.1.1.39, 1.1.1.40, 4.1.1.3
   CO(2) + pyruvate + NADPH ⇌ NADP(+) + (S)-malate  (intracellular)
   Genes: GBP346_A3620 or GBP346_A3975 or MetaCyc_GHVQ_3612_MONOMER or MetaCyc_GHVQ_3967_MONOMER

3. acetyl-CoA:glyoxylate C-acetyltransferase (thioester-hydrolysing, carboxymethyl-forming) (MNXR3388_i), EC 2.3.3.9, 4.1.3.2
   H2O + acetyl-CoA(4-) + glyoxylate ⇌ H(+) + CoA + (S)-malate  (intracellular)
   Genes: GBP346_A2599 or MetaCyc_GHVQ_2591_MONOMER

4. (S)-malate:NAD+ oxidoreductase (decarboxylating) (MNXR3470_i), EC 1.1.1.38, 1.1.1.39, 1.1.1.40, 4.1.1.3
   NAD(+) + (S)-malate ⇌ NADH(2-) + CO(2) + pyruvate  (intracellular)
   Genes: GBP346_A3620 or GBP346_A3975 or MetaCyc_GHVQ_3967_MONOMER

5. pyruvate:thiamin diphosphate acetaldehydetransferase (decarboxylating) (MNXR59103_i), EC 1.2.4.1, 2.2.1.6, 4.1.1.1
   H(+) + H(+) + pyruvate + Thiamine diphosphate ⇌ CO(2) + 2-Hydroxyethyl-ThPP  (intracellular)
   Genes: GBP346_A2792 or GBP346_A1297 or GBP346_A1298 or GBP346_A4105 or GBP346_A1795 or GBP346_A2790 or GBP346_A2791 or MetaCyc_GHVQ_2785_MONOMER

6. R03270 (MNXR59470_i), EC 1.2.4.1
   H(+) + [Dihydrolipoyllysine-residue acetyltransferase] S-acetyldihydrolipoyllysine + Thiamine diphosphate ⇌ 2-Hydroxyethyl-ThPP + Enzyme N6-(lipoyl)lysine  (intracellular)
   Genes: GBP346_A2792 or GBP346_A1795 or GBP346_A2790 or GBP346_A2791

7. enzyme N6-(dihydrolipoyl)lysine:NAD+ oxidoreductase (MNXR60456_i), EC 1.8.1.4
   H(+) + NADH(2-) + Enzyme N6-(lipoyl)lysine ⇌ dihydrolipoylprotein + NAD(+)  (intracellular)
   Genes: GBP346_A1795 or GBP346_A2790 or GBP346_A1793 or GBP346_A1794 or GBP346_A2791 or GBP346_A2792

8. acetyl-CoA:enzyme N6-(dihydrolipoyl)lysine S-acetyltransferase (MNXR15075_i), EC 2.3.1.12
   dihydrolipoylprotein + acetyl-CoA(4-) ⇌ CoA + [Dihydrolipoyllysine-residue acetyltransferase] S-acetyldihydrolipoyllysine  (intracellular)
   Genes: GBP346_A2791 or GBP346_A1795 or GBP346_A2790 or GBP346_A2792

9. Acetaldehyde:NAD+ oxidoreductase (MNXR657_i), EC 1.17.1.4, 1.2.1.18, 1.2.1.19, 1.2.1.21, 1.2.1.22, 1.2.1.24, 1.2.1.28, 1.2.1.3, 1.2.1.31, 1.2.1.32, 1.2.1.36, 1.2.1.39, 1.2.1.41, 1.2.1.46, 1.2.1.47, 1.2.1.48, 1.2.1.5, 1.2.1.69, 1.2.1.8, 1.5.1.12
   H2O + acetaldehyde + NAD(+) ⇌ 2 H(+) + NADH(2-) + acetate  (intracellular)
   Genes: GBP346_A1075 or GBP346_A2256 or GBP346_A4109 or MetaCyc_GHVQ_2249_MONOMER

10. pyruvate:ubiquinone oxidoreductase (MNXR35807_i), EC 1.2.5.1
   H2O + pyruvate + Ubiquinone ⇌ CO(2) + acetate + Ubiquinol  (intracellular)
   Genes: GBP346_A0702

11. ATP:acetate adenylyltransferase (MNXR56306_i), EC 6.2.1.1
   H(+) + acetate + ATP ⇌ diphosphate(3-) + acetyl AMP  (intracellular)
   Genes: GBP346_A1545

12. acetyl adenylate:CoA acetyltransferase (MNXR56276_i), EC 6.2.1.1
   H(+) + AMP + acetyl-CoA(4-) ⇌ CoA + acetyl AMP  (intracellular)
   Genes: GBP346_A1545

13. Acetaldehyde:NADP+ oxidoreductase (MNXR658_i), EC 1.2.1.3, 1.2.1.4, 1.2.1.5
   H2O + NADP(+) + acetaldehyde ⇌ 2 H(+) + acetate + NADPH  (intracellular)
   Genes: GBP346_A1075 or GBP346_A2256 or GBP346_A4109

14. Acetate:CoA ligase (ADP-forming) (MNXR9724_i), EC 6.2.1.13
   CoA + acetate + ATP ⇌ acetyl-CoA(4-) + ADP + phosphate  (intracellular)
   Genes: GBP346_A1545

15. Acetyl-CoA:acetyl-CoA C-acetyltransferase (MNXR341_i), EC 2.3.1.16, 2.3.1.9
   CoA + acetoacetyl-CoA(4-) ⇌ 2 acetyl-CoA(4-)  (intracellular)
   Genes: GBP346_A0323 or GBP346_A2268 or GBP346_A2273 or GBP346_A2401 or GBP346_A4261

16. acetyl-CoA:3-methyl-2-oxobutanoate C-acetyltransferase (thioester-hydrolysing, carboxymethyl-forming) (MNXR3135_i), EC 2.3.3.13, 4.1.3.12
   H2O + acetyl-CoA(4-) + 3-methyl-2-oxobutanoate ⇌ H(+) + CoA + (2S)-2-isopropylmalate(2-)  (intracellular)
   Genes: GBP346_A0479 or GBP346_A1302 or MetaCyc_GHVQ_479_MONOMER or MetaCyc_GHVQ_1299_MONOMER

17. Acetyl-CoA:carbon-dioxide ligase (ADP-forming) (MNXR358_i), EC 6.4.1.2
   H(+) + malonyl-CoA(5-) + ADP + phosphate ⇌ acetyl-CoA(4-) + ATP + bicarbonate  (intracellular)
   Genes: GBP346_A2664 or GBP346_A3648 or GBP346_A3649

18. Pyruvate:carbon-dioxide ligase (ADP-forming) (MNXR4112_i), EC 6.4.1.1
   pyruvate + ATP + bicarbonate ⇌ H(+) + oxaloacetate + ADP + phosphate  (intracellular)
   Genes: MetaCyc_GHVQ_3641_MONOMER

19. GTP:oxaloacetate carboxy-lyase (adding GTP;phosphoenolpyruvate-forming) (MNXR55831_i), EC 4.1.1.32
   H(+) + oxaloacetate + GTP ⇌ CO(2) + GDP(2-) + phosphoenolpyruvate  (intracellular)
   Genes: GBP346_A1478 or GBP346_A1067 or MetaCyc_GHVQ_1474_MONOMER

20. ITP:oxaloacetate carboxy-lyase (adding ITP; phosphoenolpyruvate-forming) (MNXR57656_i), EC 4.1.1.32, 4.1.1.49
   H(+) + CO(2) + phosphoenolpyruvate + IDP ⇌ ITP(3-) + oxaloacetate  (intracellular)
   Genes: GBP346_A1478 or GBP346_A1067

21. phosphate:oxaloacetate carboxy-lyase (adding phosphate;phosphoenolpyruvate-forming) (MNXR4381_i), EC 4.1.1.31
   H(+) + oxaloacetate + phosphate ⇌ CO(2) + H2O + phosphoenolpyruvate  (intracellular)
   Genes: GBP346_A1067 or GBP346_A1478

22. pyruvate:ferredoxin 2-oxidoreductase (CoA-acetylating) (MNXR56605_i), EC 1.2.7.-, 1.2.7.1
   H(+) + CO(2) + reduced ferredoxin + acetyl-CoA(4-) ⇌ CoA + oxidized ferredoxin + pyruvate  (intracellular)
   Genes: GBP346_A1795 or GBP346_A2790 or GBP346_A2791 or GBP346_A2792

23. ATP:pyruvate 2-O-phosphotransferase (MNXR4545_i), EC 2.7.1.40
   pyruvate + ATP ⇌ H(+) + ADP + phosphoenolpyruvate  (intracellular)
   Genes: GBP346_A0762 or GBP346_A2301 or GBP346_A2540 or MetaCyc_GHVQ_761_MONOMER

24. ATP:pyruvate,water phosphotransferase (MNXR4414_i), EC 2.7.9.2
   H2O + pyruvate + ATP ⇌ 2 H(+) + AMP + phosphoenolpyruvate + phosphate  (intracellular)
   Genes: GBP346_A2540 or GBP346_A0762 or MetaCyc_GHVQ_2532_MONOMER

25. NTP:pyruvate O2-phosphotransferase (MNXR15015_i), EC 2.7.1.40
   pyruvate + ribonucleoside triphosphate ⇌ ribonucleoside diphosphate + phosphoenolpyruvate  (intracellular)
   Genes: GBP346_A0762 or GBP346_A2540

26. ATP:oxaloacetate carboxy-lyase (transphosphorylating;phosphoenolpyruvate-forming) (MNXR4383_i), EC 4.1.1.49
   CO(2) + ADP + phosphoenolpyruvate ⇌ ATP + oxaloacetate  (intracellular)
   Genes: GBP346_A1067 or GBP346_A1478

27. (S)-malate:NAD+ oxidoreductase (MNXR3464_i), EC 1.1.1.299, 1.1.1.37, 1.1.1.38
   H(+) + NADH(2-) + oxaloacetate ⇌ NAD(+) + (S)-malate  (intracellular)

28. (R)-Lactate:NAD+ oxidoreductase (MNXR3212_i), EC 1.1.1.28
   H(+) + NADH(2-) + pyruvate ⇌ (R)-lactate + NAD(+)  (intracellular)
   Genes: GBP346_A3348 or MetaCyc_GHVQ_3340_MONOMER

29. (R)-Lactate:ferricytochrome-c 2-oxidoreductase (MNXR1397_i), EC 1.1.2.4
   2 H(+) + pyruvate + 2 ferrocytochrome c ⇌ 2 ferricytochrome c + (R)-lactate  (intracellular)
   Genes: GBP346_A3473

30. (R)-S-Lactoylglutathione hydrolase (MNXR2772_i), EC 3.1.2.6
   H(+) + (R)-lactate + glutathione ⇌ (R)-S-lactoylglutathionate(1-) + H2O  (intracellular)
   Genes: GBP346_A1502 or MetaCyc_GHVQ_1498_MONOMER

31. (R)-S-Lactoylglutathione methylglyoxal-lyase (isomerizing) (MNXR3231_i), EC 4.4.1.5
   methylglyoxal + glutathione ⇌ (R)-S-lactoylglutathionate(1-)  (intracellular)
   Genes: GBP346_A0625 or MetaCyc_GHVQ_624_MONOMER

32. (R)-Lactaldehyde:NAD+ 2-oxidoreductase (MNXR3205_i), EC 1.2.1.21, 1.2.1.23
   H2O + NAD(+) + (R)-lactaldehyde ⇌ 2 H(+) + NADH(2-) + (R)-lactate  (intracellular)

33. (R)-Lactaldehyde:NAD+ oxidoreductase (MNXR646_i), EC 1.1.1.21, 1.1.1.78, 1.1.1.79
   H(+) + NADH(2-) + methylglyoxal ⇌ NAD(+) + (R)-lactaldehyde  (intracellular)
   Genes: GBP346_A0273

34. acetaldehyde:NAD+ oxidoreductase (CoA-acetylating) (MNXR353_i), EC 1.2.1.10
   H(+) + NADH(2-) + acetyl-CoA(4-) ⇌ CoA + acetaldehyde + NAD(+)  (intracellular)
   Genes: MetaCyc_GHVQ_2249_MONOMER

35. Acetyl-CoA:formate C-acetyltransferase (MNXR4175_i), EC 1.97.1.4, 2.3.1.54
   CoA + pyruvate ⇌ acetyl-CoA(4-) + formate  (intracellular)
   Genes: GBP346_A1795 or GBP346_A2790 or GBP346_A2791 or GBP346_A2792

36. acetyl-CoA:phosphate acetyltransferase (MNXR4502_i), EC 2.3.1.8
   CoA + acetyl phosphate(2-) ⇌ acetyl-CoA(4-) + phosphate  (intracellular)
   Genes: MetaCyc_GHVQ_3612_MONOMER

37. ATP:acetate phosphotransferase (MNXR390_i), EC 2.7.2.1, 2.7.2.15
   acetyl phosphate(2-) + ADP ⇌ acetate + ATP  (intracellular)
   Genes: MetaCyc_GHVQ_1213_MONOMER

Genes: GBP346_A1075, GBP346_A2256, GBP346_A4109, MetaCyc_GHVQ_2249_MONOMER, GBP346_A2792, GBP346_A1297, GBP346_A1298, GBP346_A4105, GBP346_A1795, GBP346_A2790, GBP346_A2791, MetaCyc_GHVQ_2785_MONOMER, GBP346_A0762, GBP346_A2301, GBP346_A2540, MetaCyc_GHVQ_761_MONOMER, GBP346_A1793, GBP346_A1794, GBP346_A1478, GBP346_A1067, MetaCyc_GHVQ_1474_MONOMER, GBP346_A3007, MetaCyc_GHVQ_3000_MONOMER, GBP346_A0323, GBP346_A2268, GBP346_A2273, GBP346_A2401, GBP346_A4261, GBP346_A0479, GBP346_A1302, MetaCyc_GHVQ_479_MONOMER, MetaCyc_GHVQ_1299_MONOMER, MetaCyc_GHVQ_2532_MONOMER, GBP346_A0625, MetaCyc_GHVQ_624_MONOMER, GBP346_A3348, MetaCyc_GHVQ_3340_MONOMER, GBP346_A3473, GBP346_A1502, MetaCyc_GHVQ_1498_MONOMER, GBP346_A3620, GBP346_A3975, MetaCyc_GHVQ_3612_MONOMER, MetaCyc_GHVQ_3967_MONOMER, GBP346_A2599, MetaCyc_GHVQ_2591_MONOMER, GBP346_A0702, GBP346_A1545, GBP346_A2664, GBP346_A3648, GBP346_A3649, GBP346_A0273, MetaCyc_GHVQ_1213_MONOMER, MetaCyc_GHVQ_3641_MONOMER